Model Exported from COBRA Toolbox (emilpaulitz/PCM): MetaCyc:sucrose biosynthesis II
Organism: an organism or community that the file does not name
10 reactions and 3 genes.

reaction | equation | compartment | EC | gene rule | PMID
PGM_h: Phosphoglucomutase | beta-D-glucose 6-phosphate + 0.0396092 prot_G01426 → Glucose 1-phosphate | chloroplast | 5.4.2.2 | ATBur_0_5G50720 | -
PGM_h_REV: Phosphoglucomutase (reversible) | Glucose 1-phosphate + 0.116774 prot_G01426 → beta-D-glucose 6-phosphate | chloroplast | 5.4.2.2 | ATBur_0_5G50720 | -
R08639: alpha-D-glucose 1,6-phosphomutase | 2 H+, proton + Glucose 1-phosphate + 0.116774 prot_G01426 → D-Glucose 6-phosphate | chloroplast | 5.4.2.2 | ATBur_0_5G50720 | -
R08639_REV: alpha-D-glucose 1,6-phosphomutase (reversible) | D-Glucose 6-phosphate + 0.0396092 prot_G01426 → 2 H+, proton + Glucose 1-phosphate | chloroplast | 5.4.2.2 | ATBur_0_5G50720 | -
UGPase_h: UDPG pyrophosphorylase | Uridine triphosphate + H+, proton + Glucose 1-phosphate + 0.0365105 prot_G00883 → Diphosphate, Pyrophosphate + UDP-Glucose | chloroplast | 2.7.7.9 | ATBur_0_3G51180 | -
UGPase_h_REV: UDPG pyrophosphorylase (reversible) | Diphosphate, Pyrophosphate + UDP-Glucose + 0.0365105 prot_G00883 → Uridine triphosphate + H+, proton + Glucose 1-phosphate | chloroplast | 2.7.7.9 | ATBur_0_3G51180 | -
R00766: UDP-glucose:D-fructose-6-phosphate 2-alpha-D-glucosyltransferase | UDP-Glucose + D-Fructose 6-phosphate + 0.44804 prot_standard → Uridine diphosphate + H+, proton + Sucrose 6'-phosphate | chloroplast | 2.4.1.14 | - | -
R00805: sucrose-6F-phosphate phosphohydrolase | H2O, water + Sucrose 6'-phosphate + 0.44804 prot_standard → Orthophosphate + 2 H+, proton + Sucrose | chloroplast | 3.1.3.24 | - | -
R02740: alpha-D-Glucose 6-phosphate ketol-isomerase | alpha-D-Glucose 6-phosphate + 0.00466817 prot_G01130 → D-Fructose 6-phosphate | chloroplast | 5.3.1.9 | ATBur_0_4G31710 | -
R02740_REV: alpha-D-Glucose 6-phosphate ketol-isomerase (reversible) | D-Fructose 6-phosphate + 0.0239154 prot_G01130 → alpha-D-Glucose 6-phosphate | chloroplast | 5.3.1.9 | ATBur_0_4G31710 | -